# Pentose phosphate pathway - Thermomonas sp. XSG
KEGG pathway thex00030
Organism: Thermomonas sp. XSG (Prokaryotes > Bacteria > other Gammaproteobacteria > Thermomonas)
Projected from a reference pathway through KEGG orthologs, so not all of it need apply to this organism.
Only part of this genome's gene assignments is listed here.
Class: Metabolism > Carbohydrate metabolism

Pentose phosphate pathway, non-oxidative phase, fructose-6P => ribose-5P (module M00007, complete in this genome):
Step 1: D-Fructose 6-phosphate + D-Glyceraldehyde 3-phosphate <=> D-Erythrose 4-phosphate + D-Xylulose 5-phosphate (R01067, EC 2.2.1.1). Catalysed by transketolase: tkt (ICG51_001915).
Step 2: D-Erythrose 4-phosphate + D-Fructose 6-phosphate <=> Sedoheptulose 7-phosphate + D-Glyceraldehyde 3-phosphate. Sedoheptulose 7-phosphate + D-Glyceraldehyde 3-phosphate <=> D-Erythrose 4-phosphate + D-Fructose 6-phosphate (R08575, EC 2.2.1.2). Catalysed by transaldolase: tal (ICG51_001610).
Step 3: Sedoheptulose 7-phosphate + D-Glyceraldehyde 3-phosphate <=> D-Ribose 5-phosphate + D-Xylulose 5-phosphate (R01641, EC 2.2.1.1). Catalysed by transketolase: tkt.
Step 4: D-Xylulose 5-phosphate <=> D-Ribulose 5-phosphate. Reaction R01529.
Step 5: D-Ribulose 5-phosphate <=> D-Ribose 5-phosphate. D-Ribose 5-phosphate <=> D-Ribulose 5-phosphate (R01056, EC 5.3.1.6). Catalysed by ribose 5-phosphate isomerase A: rpiA (ICG51_001839).

Entner-Doudoroff pathway, glucose-6P => glyceraldehyde-3P + pyruvate (module M00008, complete in this genome):
Step 1: beta-D-Glucose 6-phosphate => D-Glucono-1,5-lactone 6-phosphate. beta-D-Glucose 6-phosphate + NADP+ <=> D-Glucono-1,5-lactone 6-phosphate + NADPH + H+ (R02736, EC 1.1.1.363, 1.1.1.49). Catalysed by glucose-6-phosphate 1-dehydrogenase: zwf (ICG51_002520).
Step 2: D-Glucono-1,5-lactone 6-phosphate => 6-Phospho-D-gluconate. D-Glucono-1,5-lactone 6-phosphate + H2O <=> 6-Phospho-D-gluconate (R02035, EC 3.1.1.31). Catalysed by 6-phosphogluconolactonase: pgl (ICG51_002519).
Step 3: 6-Phospho-D-gluconate => 2-Dehydro-3-deoxy-6-phospho-D-gluconate. Reaction R02036.
Step 4: 2-Dehydro-3-deoxy-6-phospho-D-gluconate <=> D-Glyceraldehyde 3-phosphate + Pyruvate. Reaction R05605.

Pentose phosphate pathway (Pentose phosphate cycle) (module M00004, partly present):
Step 1: beta-D-Glucose 6-phosphate => D-Glucono-1,5-lactone 6-phosphate. Reaction R02736 (zwf), as in step 1 of module M00008. Alternatively: beta-D-Glucose 6-phosphate + NAD+ <=> D-Glucono-1,5-lactone 6-phosphate + NADH + H+ (R10907, EC 1.1.1.363). Catalysed by glucose-6-phosphate 1-dehydrogenase: zwf.
Step 2: D-Glucono-1,5-lactone 6-phosphate => 6-Phospho-D-gluconate. Reaction R02035 (pgl), as in step 2 of module M00008.
Step 3: 6-Phospho-D-gluconate => D-Ribulose 5-phosphate. Reaction R01528 or R10221.
Step 4: D-Ribulose 5-phosphate <=> D-Xylulose 5-phosphate. Reaction R01529.
Step 5: From the product of step 3: D-Ribulose 5-phosphate <=> D-Ribose 5-phosphate. Reaction R01056 (rpiA), as in step 5 of module M00007.
Step 6: D-Ribose 5-phosphate + D-Xylulose 5-phosphate <=> Sedoheptulose 7-phosphate + D-Glyceraldehyde 3-phosphate. Reaction R01641 (tkt), as in step 3 of module M00007.
Step 7: Sedoheptulose 7-phosphate + D-Glyceraldehyde 3-phosphate <=> D-Erythrose 4-phosphate + D-Fructose 6-phosphate. Reaction R08575 (tal), as in step 2 of module M00007.
Step 8: D-Erythrose 4-phosphate + D-Xylulose 5-phosphate <=> D-Fructose 6-phosphate + D-Glyceraldehyde 3-phosphate. Reaction R01067 (tkt), as in step 1 of module M00007.
Step 9: D-Fructose 6-phosphate <=> alpha-D-Glucose 6-phosphate. alpha-D-Glucose 6-phosphate <=> D-Fructose 6-phosphate (R13199, EC 5.3.1.9). Catalysed by glucose-6-phosphate isomerase: pgi (ICG51_000454).
Step 10: alpha-D-Glucose 6-phosphate <=> beta-D-Glucose 6-phosphate (R02739, EC 5.3.1.9). Catalysed by glucose-6-phosphate isomerase: pgi.

Further reactions:
- alpha-D-Glucose 6-phosphate <=> beta-D-Fructose 6-phosphate (R02740, EC 5.3.1.9). Catalysed by glucose-6-phosphate isomerase: pgi.
- D-Ribose <=> D-Ribose 5-phosphate. ATP + D-Ribose <=> ADP + D-Ribose 5-phosphate (R01051, EC 2.7.1.15). Catalysed by ribokinase: ICG51_002010.
- 2-Deoxy-D-ribose 5-phosphate <=> D-Glyceraldehyde 3-phosphate. 2-Deoxy-D-ribose 5-phosphate <=> D-Glyceraldehyde 3-phosphate + Acetaldehyde (R01066, EC 4.1.2.4). Catalysed by deoxyribose-phosphate aldolase: deoC (ICG51_000239).
- Deoxyribose <=> 2-Deoxy-D-ribose 5-phosphate. 2-Deoxy-D-ribose 5-phosphate + ADP <=> Deoxyribose + ATP (R02750, EC 2.7.1.15). Catalysed by ribokinase: ICG51_002010.

Modules complete in this genome:
- Pentose phosphate pathway, non-oxidative phase, fructose-6P => ribose-5P (M00007)
- Entner-Doudoroff pathway, glucose-6P => glyceraldehyde-3P + pyruvate (M00008)
